# Phospholipid Biosynthesis CL(15:0/15:1(9Z)/18:1(9Z)/24:1(11Z)) (PW760958)

Organism: Escherichia coli
Category: Metabolic

## Summary
Phospholipids are membrane components in E. coli. The major phospholipids of E. coli are phosphatidylethanolamine, phosphatidylglycerol and cardiolipin. All phospholipids contain sn-glycerol-3-phosphate esterified with fatty acids at the sn-1 and sn-2 positions. The reaction starts from a glycerone phosphate (dihydroxyacetone phosphate) produced in glycolysis. The glycerone phosphate is transformed to a sn-glycerol 3-phosphate (glycerol 3 phosphate) by NADPH driven glycerol-3-phosphate dehydrogenase. Sn-glycerol 3-phosphate is transformed to a 1-acyl-sn-glycerol 3-phosphate(1-oleyl-2-lyso-phosphatidate , 1-palmitoylglycerol 3-phosphate , 1-stearoyl-sn-glycerol 3-phosphate). This can be achieve by a sn-glycerol-3-phosphate 1-0-acyltransferase that interacts either with a long-chain acyl-CoA or with an acyl-[acp]. The 1-acyl-sn-glycerol 3-phosphate is transformed into a 1,2-diacyl-sn-glycerol 3-phosphate through a 1-acylglycerol-3-phosphate O-acyltransferase. This compound is then converted into a CPD-diacylglycerol through a CTP (phosphatidate cytididyltransferase. CPD-diacylglycerol can be transformed either to a L-1-phosphatidylserine or a L-1-phosphatidylglycerol-phosphate through a phosphatidylserine synthase or a phosphatidylglycerophosphate synthase respectively. The L-1-phosphatidylserine transforms into L-1-phosphatidylethanolamine through a phosphatidylserine decarboxylase, o the other hand L-1-phosphatidylglycerol-phosphate gets transformed into a L-1-phosphatidyl-glycerol through a phosphatidylglycerophosphatase. These 2 products combines produce a cardiolipin and a ethanolamine. The L-1 phosphatidyl-glycerol can also interact with cardiolipin synthase resulting in a glycerol and a cardiolipin.

## References
PMID 26443744